B_wexlerae (DriesClose/Validation-PaRMMoSaHN): reductive monocarboxylic acid cycle
Organism: an organism or community that the file does not name
5 reactions and 2 genes.

1. propanoyl-CoA:formate C-propanoyltransferase, EC 2.3.1.54
   CoA + 2-Oxobutyrate → Formate + Propionyl-CoA  (cytosol)
   Genes: KMAKEL_19000

2. Acetyl-CoA:formate C-acetyltransferase, EC 2.3.1.54
   Pyruvate + CoA → Formate + Acetyl-CoA  (cytosol)
   Genes: KMAKEL_19000

3. pyruvate ferredoxin oxidoreductase, EC 1.2.7.1, 1.2.7.2
   H+ + CO2 + Acetyl-CoA + 2 Reducedferredoxin ⇌ Pyruvate + CoA + 2 Oxidizedferredoxin  (cytosol)

4. PDH2, EC 1.2.7.1, 1.2.7.2
   2 H+ + Pyruvate + FMN + CoA → CO2 + Acetyl-CoA + FMNH2  (cytosol)

5. 2-oxobutanoate:ferredoxin 2-oxidoreductase (CoA-propionylating), EC 1.2.7.1, 1.2.7.2
   CoA + 2-Oxobutyrate + 2 Oxidizedferredoxin → H+ + CO2 + Propionyl-CoA + 2 Reducedferredoxin  (cytosol)
   Genes: KMAKEL_18900